One subsystem of RA8 (SystemsBioinformatics/pub-data), a genome-scale metabolic model of Pseudomonas putida KT2440: 6 reactions and 4 genes.

1. dTDP kinase, EC 2.7.4.6
   ATP + dTDP → ADP + dTTP  (system)
   Genes: PP_0849

2. dUDP kinase, EC 2.7.4.6
   ATP + dUDP → ADP + dUTP  (system)
   Genes: PP_0849

3. deoxyuridine 5'-triphosphate nucleotidohydrolase;dUTPase;dUTP pyrophosphohydrolase;deoxyuridine triphosphatase;dUTP diphosphatase, EC 3.6.1.23, 3.6.1.9
   dUTP + H2O → dUMP + diphosphate + H+  (system)
   Genes: PP_5286

4. thymidylate synthase;dTMP synthase;5,10-methylenetetrahydrofolate:dUMP C-methyltransferase, EC 2.1.1.45
   dUMP + (-)CH2H4folate → DIHYDROFOLATE-GLU-N + dTMP  (system)
   Genes: PP_5141

5. CDP reductase, EC 1.17.4.1
   CDP + Red-Thioredoxin → dCDP + Ox-Thioredoxin + H2O  (system)
   Genes: PP_1179

6. dCDP kinase, EC 2.7.4.6
   ATP + dCDP → ADP + dCTP  (system)
   Genes: PP_0849

Subsystem: pyrimidine deoxyribonucleotides de novo biosynthesis I